One subsystem of phaeogem Thalassiosira pseudonana, a genome-scale metabolic model of Thalassiosira pseudonana: 8 reactions and 20 genes.

1. fumarate hydratase
   (S)-malate ⇌ fumarate + H2O  (cytosol)
   Genes: (THAPSDRAFT_22464) or (THAPSDRAFT_24123) or (THAPSDRAFT_31993)

2. Beta-ketoglutaric-isocitric carboxylase
   D-threo-isocitrate + NAD+ → 2-oxoglutarate + CO2 + NADH  (cytosol)
   Genes: (THAPSDRAFT_268875) or (THAPSDRAFT_20420)

3. 2-oxoglutarate dehydrogenase complex
   2-oxoglutarate + CoA + NAD+ → succinyl-CoA + CO2 + NADH  (cytosol)
   Genes: (THAPSDRAFT_269718) or (THAPSDRAFT_24399)

4. Succinate:CoA ligase (ADP-forming)
   CoA + ATP + succinate ⇌ succinyl-CoA + ADP + phosphate  (cytosol)
   Genes: (THAPSDRAFT_411) or (THAPSDRAFT_31362)

5. precursor of synthetase
   succinate + GTP + CoA ⇌ succinyl-CoA + GDP + phosphate  (cytosol)
   Genes: (THAPSDRAFT_31362) or (THAPSDRAFT_411)

6. cytosolic malate dehydrogenase
   (S)-malate + NAD+ ⇌ oxaloacetate + NADH + H+  (cytosol)
   Genes: (THAPS_41425) or (THAPS_6835) or (THAPSDRAFT_20726) or (THAPSDRAFT_19541) or (THAPSDRAFT_25953)

7. precursor of synthase
   acetyl-CoA + H2O + oxaloacetate → citrate + CoA + H+  (cytosol)
   Genes: THAPSDRAFT_11411

8. succinate dehydrogenase flavoprotein subunit
   a ubiquinone + succinate → a ubiquinol + fumarate  (cytosol)
   Genes: (THAPSDRAFT_32945) or (THAPSDRAFT_9849) or (THAPSDRAFT_42475) or (THAPSDRAFT_270145) or (THAPSDRAFT_269017)

Genes: THAPSDRAFT_269718, THAPSDRAFT_24399, THAPSDRAFT_11411, THAPSDRAFT_22464, THAPSDRAFT_24123, THAPSDRAFT_31993, THAPSDRAFT_268875, THAPSDRAFT_20420, THAPS_41425, THAPS_6835, THAPSDRAFT_20726, THAPSDRAFT_19541, THAPSDRAFT_25953, THAPSDRAFT_411, THAPSDRAFT_31362, THAPSDRAFT_32945, THAPSDRAFT_9849, THAPSDRAFT_42475, THAPSDRAFT_270145, THAPSDRAFT_269017

Subsystem: TCA cycle III (animals)